One subsystem of AGORA2 Roseburia nov ERR2221407, a genome-scale metabolic model of Roseburia nov ERR2221407, version 2.01: 3 reactions and 6 genes.

- AMP + FAD + 2 H+ + Sulfite ⇌ 5-adenylyl sulfate(2-) + FADH2 in the cytosol. AMP,sulfite:(FAD) oxidoreductase (EC 1.8.99.2), encoded by ERR2221407.contigs.RAST.CDS.2283 and ERR2221407.contigs.RAST.CDS.2284. MetaNetX MNXR85785.
- ATP + GTP + H2O + sulfate → 5-adenylyl sulfate(2-) + GDP + phosphate + Diphosphate in the cytosol. Sulfate adenyltransferase (EC 2.7.7.4), encoded by ERR2221407.contigs.RAST.CDS.2282 and ERR2221407.contigs.RAST.CDS.2281. MetaNetX MNXR69878.
- H+ + NADPH + Oxidized thioredoxin ⇌ NADP+ + Reduced thioredoxin in the cytosol. Thioredoxin reductase (EC 1.8.1.9), encoded by ERR2221407.contigs.RAST.CDS.2273 or ERR2221407.contigs.RAST.CDS.2290. MetaNetX MNXR84310.

Subsystem: Sulfur metabolism